One subsystem of faecalibacterium_taiwanense (brovolia/bacmodel), a genome-scale metabolic model of Faecalibacterium taiwanense: 40 reactions and 10 genes.

1. 2-phospho-D-glycerate hydro-lyase (phosphoenolpyruvate-forming), EC 4.2.1.11
   2-Phospho-D-glycerate <=> H2O + Phosphoenolpyruvate  (cytosol)
   Genes: scaffold5_size311984_173
   KEGG R00658; MetaNetX MNXR97932

2. ATP:pyruvate 2-O-phosphotransferase, EC 2.7.1.40
   H+ + ADP + Phosphoenolpyruvate => Pyruvate + ATP  (cytosol)
   Genes: scaffold2_size492260_241
   KEGG R00200; MetaNetX MNXR103371

3. ATP:pyruvate,water phosphotransferase, EC 2.7.9.2
   H2O + Pyruvate + ATP => Phosphate + 3 H+ + AMP + Phosphoenolpyruvate  (cytosol)
   KEGG R00199; MetaNetX MNXR103140

4. GTP:pyruvate 2-O-phosphotransferase, EC 2.7.1.40
   H+ + Phosphoenolpyruvate + GDP => Pyruvate + GTP  (cytosol)
   Genes: scaffold2_size492260_241
   KEGG R00430; MetaNetX MNXR100460

5. CTP:pyruvate 2-O-phosphotransferase, EC 2.7.1.40
   H+ + Phosphoenolpyruvate + CDP => Pyruvate + CTP  (cytosol)
   Genes: scaffold2_size492260_241
   KEGG R00572; MetaNetX MNXR103373

6. CTP:D-fructose-6-phosphate 1-phosphotransferase, EC 2.7.1.11
   CTP + D-fructose-6-phosphate => H+ + CDP + D-fructose-1,6-bisphosphate  (cytosol)
   Genes: scaffold3_size318724_115 or scaffold6_size222276_145
   KEGG R00767; MetaNetX MNXR106674

7. D-Fructose-1,6-bisphosphate 1-phosphohydrolase, EC 3.1.3.11
   H2O + D-fructose-1,6-bisphosphate => Phosphate + D-fructose-6-phosphate  (cytosol)
   Genes: scaffold7_size177181_73
   KEGG R00762; MetaNetX MNXR106670

8. ATP:D-fructose-6-phosphate 1-phosphotransferase, EC 2.7.1.11
   ATP + D-fructose-6-phosphate => H+ + ADP + D-fructose-1,6-bisphosphate  (cytosol)
   Genes: scaffold3_size318724_115 or scaffold6_size222276_145
   KEGG R00756; MetaNetX MNXR106666

9. D-fructose-1,6-bisphosphate D-glyceraldehyde-3-phosphate-lyase (glycerone-phosphate-forming), EC 4.1.2.13
   D-fructose-1,6-bisphosphate <=> Glycerone-phosphate + Glyceraldehyde3-phosphate  (cytosol)
   Genes: scaffold6_size222276_4
   KEGG R01068; MetaNetX MNXR99459

10. D-glyceraldehyde-3-phosphate aldose-ketose-isomerase, EC 5.3.1.1
   Glyceraldehyde3-phosphate <=> Glycerone-phosphate  (cytosol)
   Genes: scaffold1_size448814_360
   KEGG R01015; MetaNetX MNXR104918

11. Sedoheptulose 1,7-bisphosphate D-glyceraldehyde-3-phosphate-lyase, EC 4.1.2.13
   Sedoheptulose 1,7-bisphosphate <=> Glycerone-phosphate + D-Erythrose4-phosphate  (cytosol)
   Genes: scaffold6_size222276_4
   KEGG R01829; MetaNetX MNXR99461

12. D-Fructose 1-phosphate D-glyceraldehyde-3-phosphate-lyase, EC 4.1.2.13
   D-fructose-1-phosphate <=> Glycerone-phosphate + D-Glyceraldehyde  (cytosol)
   Genes: scaffold6_size222276_4
   KEGG R02568; MetaNetX MNXR99460

13. beta-D-fructose-1,6-bisphosphate D-glyceraldehyde-3-phosphate-lyase (glycerone-phosphate-forming), EC 4.1.2.13
   1,6-di-O-phosphonato-beta-D-fructofuranose <=> Glycerone-phosphate + Glyceraldehyde3-phosphate  (cytosol)
   Genes: scaffold6_size222276_4

14. D-Glyceraldehyde-3-phosphate:NAD+ oxidoreductase(phosphorylating), EC 1.2.1.12
   Phosphate + NAD + Glyceraldehyde3-phosphate <=> H+ + NADH + 1,3-Bisphospho-D-glycerate  (cytosol)
   Genes: scaffold1_size448814_288
   KEGG R01061; MetaNetX MNXR100040

15. ATP:3-phospho-D-glycerate 1-phosphotransferase, EC 2.7.2.3
   ATP + 3-Phosphoglycerate <=> ADP + 1,3-Bisphospho-D-glycerate  (cytosol)
   Genes: scaffold1_size448814_359
   KEGG R01512; MetaNetX MNXR102538

16. 3-phospho-D-glycerate 1,2-phosphomutase, EC 5.4.2.11
   H+ + 1,3-Bisphospho-D-glycerate => DPG  (cytosol)
   KEGG R01662; MetaNetX MNXR107112

17. 2,3-bisphospho-D-glycerate 2-phosphohydrolase, EC 5.4.2.11
   H2O + DPG => Phosphate + 2 H+ + 3-Phosphoglycerate  (cytosol)

18. 2-Phospho-D-glycerate 2,3-phosphomutase, EC 5.4.2.12
   2-Phospho-D-glycerate <=> 3-Phosphoglycerate  (cytosol)
   Genes: scaffold1_size448814_361
   KEGG R01518; MetaNetX MNXR102547

19. UTP:D-fructose-6-phosphate 1-phosphotransferase, EC 2.7.1.11
   UTP + D-fructose-6-phosphate => H+ + UDP + D-fructose-1,6-bisphosphate  (cytosol)
   Genes: scaffold3_size318724_115 or scaffold6_size222276_145
   KEGG R00769; MetaNetX MNXR106676

20. ITP:D-fructose-6-phosphate 1-phosphotransferase, EC 2.7.1.11
   ITP + D-fructose-6-phosphate => H+ + IDP + D-fructose-1,6-bisphosphate  (cytosol)
   Genes: scaffold3_size318724_115 or scaffold6_size222276_145
   KEGG R00770; MetaNetX MNXR106677

21. ITP:pyruvate 2-O-phosphotransferase, EC 2.7.1.40
   H+ + Phosphoenolpyruvate + IDP => Pyruvate + ITP  (cytosol)
   Genes: scaffold2_size492260_241
   KEGG R00724; MetaNetX MNXR103374

22. ITP:Sedoheptulose 7-phosphate 1-phosphotransferase, EC 2.7.1.11
   ITP + Sedoheptulose7-phosphate => H+ + IDP + Sedoheptulose 1,7-bisphosphate  (cytosol)
   Genes: scaffold3_size318724_115 or scaffold6_size222276_145

23. ITP:D-Tagatose 6-phosphate 1-phosphotransferase, EC 2.7.1.11
   ITP + D-Tagatose 6-phosphate => H+ + IDP + D-Tagatose 1,6-biphosphate  (cytosol)
   Genes: scaffold3_size318724_115 or scaffold6_size222276_145
   KEGG R03239; MetaNetX MNXR108041

24. ITP:D-fructose-6-phosphate 1-phosphotransferase, EC 2.7.1.11
   ITP + 6-O-phosphonato-beta-D-fructofuranose => H+ + IDP + 1,6-di-O-phosphonato-beta-D-fructofuranose  (cytosol)
   Genes: scaffold3_size318724_115 or scaffold6_size222276_145

25. beta-D-Fructose 1,6-bisphosphate 1-phosphohydrolase, EC 3.1.3.11
   H2O + 1,6-di-O-phosphonato-beta-D-fructofuranose => Phosphate + 6-O-phosphonato-beta-D-fructofuranose  (cytosol)
   Genes: scaffold7_size177181_73

26. CTP:D-fructose-6-phosphate 1-phosphotransferase, EC 2.7.1.11
   CTP + 6-O-phosphonato-beta-D-fructofuranose => H+ + CDP + 1,6-di-O-phosphonato-beta-D-fructofuranose  (cytosol)
   Genes: scaffold3_size318724_115 or scaffold6_size222276_145

27. Fructose-bisphosphatase, EC 3.1.3.11
   H2O + 1,6-di-O-phosphonato-beta-D-fructofuranose => Phosphate + D-fructose-6-phosphate  (cytosol)
   Genes: scaffold7_size177181_73

28. UTP:D-fructose-6-phosphate 1-phosphotransferase, EC 2.7.1.11
   UTP + 6-O-phosphonato-beta-D-fructofuranose => H+ + UDP + 1,6-di-O-phosphonato-beta-D-fructofuranose  (cytosol)
   Genes: scaffold3_size318724_115 or scaffold6_size222276_145

29. ATP:D-fructose-6-phosphate 1-phosphotransferase, EC 2.7.1.11
   ATP + 6-O-phosphonato-beta-D-fructofuranose => H+ + ADP + 1,6-di-O-phosphonato-beta-D-fructofuranose  (cytosol)
   Genes: scaffold3_size318724_115 or scaffold6_size222276_145

30. CTP:Sedoheptulose 7-phosphate 1-phosphotransferase, EC 2.7.1.11
   CTP + Sedoheptulose7-phosphate => H+ + CDP + Sedoheptulose 1,7-bisphosphate  (cytosol)
   Genes: scaffold3_size318724_115 or scaffold6_size222276_145

31. CTP:D-Tagatose 6-phosphate 1-phosphotransferase, EC 2.7.1.11
   CTP + D-Tagatose 6-phosphate => H+ + CDP + D-Tagatose 1,6-biphosphate  (cytosol)
   Genes: scaffold3_size318724_115 or scaffold6_size222276_145
   KEGG R03237; MetaNetX MNXR108039

32. UTP:pyruvate 2-O-phosphotransferase, EC 2.7.1.40
   H+ + UDP + Phosphoenolpyruvate => Pyruvate + UTP  (cytosol)
   Genes: scaffold2_size492260_241
   KEGG R00659; MetaNetX MNXR103372

33. UTP:Sedoheptulose 7-phosphate 1-phosphotransferase, EC 2.7.1.11
   UTP + Sedoheptulose7-phosphate => H+ + UDP + Sedoheptulose 1,7-bisphosphate  (cytosol)
   Genes: scaffold3_size318724_115 or scaffold6_size222276_145

34. UTP:D-Tagatose 6-phosphate 1-phosphotransferase, EC 2.7.1.11
   UTP + D-Tagatose 6-phosphate => H+ + UDP + D-Tagatose 1,6-biphosphate  (cytosol)
   Genes: scaffold3_size318724_115 or scaffold6_size222276_145
   KEGG R03238; MetaNetX MNXR108040

35. dATP:pyruvate 2-O-phosphotransferase, EC 2.7.1.40
   H+ + Phosphoenolpyruvate + dADP => Pyruvate + dATP  (cytosol)
   Genes: scaffold2_size492260_241
   KEGG R01138; MetaNetX MNXR97145

36. dGTP:pyruvate 2-O-phosphotransferase, EC 2.7.1.40
   H+ + Phosphoenolpyruvate + dGDP => Pyruvate + dGTP  (cytosol)
   Genes: scaffold2_size492260_241
   KEGG R01858; MetaNetX MNXR95613

37. NTP:pyruvate O2-phosphotransferase, EC 2.7.1.40
   H+ + Phosphoenolpyruvate + NDP => Pyruvate + NTP  (cytosol)
   Genes: scaffold2_size492260_241
   KEGG R02320; MetaNetX MNXR107441

38. ATP:Sedoheptulose 7-phosphate 1-phosphotransferase, EC 2.7.1.11
   ATP + Sedoheptulose7-phosphate => H+ + ADP + Sedoheptulose 1,7-bisphosphate  (cytosol)
   Genes: scaffold3_size318724_115 or scaffold6_size222276_145
   KEGG R01843; MetaNetX MNXR102510

39. ATP:D-tagatose-6-phosphate 1-phosphotransferase, EC 2.7.1.11
   ATP + D-Tagatose 6-phosphate => H+ + ADP + D-Tagatose 1,6-biphosphate  (cytosol)
   Genes: scaffold3_size318724_115 or scaffold6_size222276_145
   KEGG R03236; MetaNetX MNXR102509

40. 3-Phospho-D-erythronate hydro-lyase, EC 4.2.1.11
   3-Phospho-D-erythronate <=> H2O + Phosphoenol-4-deoxy-3-tetrulosonate  (cytosol)
   Genes: scaffold5_size311984_173
   KEGG R04206; MetaNetX MNXR108733

Genes: scaffold2_size492260_241, scaffold5_size311984_173, scaffold3_size318724_115, scaffold6_size222276_145, scaffold7_size177181_73, scaffold1_size448814_360, scaffold1_size448814_288, scaffold6_size222276_4, scaffold1_size448814_359, scaffold1_size448814_361

Subsystem: glycolysis II (from fructose 6-phosphate)